AGORA2 Enterococcus faecium 1141733: Purine synthesis
Organism: Enterococcus faecium 1141733
11 reactions and 13 genes.

1. adenylsuccinate lyase (ADSL1r), EC 4.3.2.2
   N6-(1,2-Dicarboxyethyl)-AMP <-> AMP + Fumarate  (cytosol)
   Genes: (EFSG_RS11685 or WP_002306865.1) or (WP_002306865.1 or EFSG_RS11685)
   Rhea 16856; KEGG R01083; MetaNetX MNXR95493

2. adenylosuccinate lyase (ADSL2r), EC 4.3.2.2
   (S)-2-[5-Amino-1-(5-phospho-D-ribosyl)imidazole-4-carboxamido]succinate <-> 5-Amino-1-(5-Phospho-D-ribosyl)imidazole-4-carboxamide + Fumarate  (cytosol)
   Genes: (EFSG_RS11685 or WP_002306865.1) or (EFSG_RS11685 or WP_002306865.1)
   MetaNetX MNXR95494

3. Phosphoribosylaminoimidazolecarboxamide Formyltransferase (AICART), EC 2.1.2.3
   10-Formyltetrahydrofolate + 5-Amino-1-(5-Phospho-D-ribosyl)imidazole-4-carboxamide <-> 5-Formamido-1-(5-phospho-D-ribosyl)imidazole-4-carboxamide + 5,6,7,8-Tetrahydrofolate  (cytosol)
   Genes: 565659.3.889_12.peg
   Rhea 22195; KEGG R04560; MetaNetX MNXR95639

4. IMP Cyclohydrolase (IMPC), EC 2.1.2.3, 3.5.4.10
   H2O + IMP <-> 5-Formamido-1-(5-phospho-D-ribosyl)imidazole-4-carboxamide  (cytosol)
   Genes: 565659.3.889_12.peg
   Rhea 18448; KEGG R01127; MetaNetX MNXR100783

5. Glutamine Phosphoribosyldiphosphate Amidotransferase (GLUPRT), EC 2.4.2.14
   L-glutamine + H2O + 5-Phospho-alpha-D-ribose 1-diphosphate -> L-glutamate + Diphosphate + 5-Phospho-beta-D-ribosylamine  (cytosol)
   Genes: 565659.3.892.peg
   Rhea 14908; KEGG R01072; MetaNetX MNXR100287

6. phosphoribosylglycinamide synthetase (PRAGS), EC 6.3.4.13
   ATP + Glycine + 5-Phospho-beta-D-ribosylamine -> ADP + N1-(5-Phospho-D-ribosyl)glycinamide + H+ + phosphate  (cytosol)
   Genes: 565659.3.888.peg
   MetaNetX MNXR69784

7. phosphoribosylglycinamide formyltransferase, irreversible (GARFTi), EC 2.1.2.2
   10-Formyltetrahydrofolate + N1-(5-Phospho-D-ribosyl)glycinamide -> N2-Formyl-N1-(5-phospho-D-ribosyl)glycinamide + H+ + 5,6,7,8-Tetrahydrofolate  (cytosol)
   Genes: 565659.3.890_3.peg
   MetaNetX MNXR2551

8. Phosphoribosylformylglycinamidine Synthase (PRFGS), EC 6.3.5.3
   ATP + N2-Formyl-N1-(5-phospho-D-ribosyl)glycinamide + L-glutamine + H2O -> ADP + 2-(Formamido)-N1-(5-phospho-D-ribosyl)acetamidine + L-glutamate + H+ + phosphate  (cytosol)
   Genes: 565659.3.893_5.peg or 565659.3.894_6.peg or 565659.3.895_7.peg
   MetaNetX MNXR103165

9. phosphoribosylaminoimidazole synthase (PRAIS), EC 6.3.3.1
   ATP + 2-(Formamido)-N1-(5-phospho-D-ribosyl)acetamidine -> ADP + 5-amino-1-(5-phospho-D-ribosyl)imidazole + 2 H+ + phosphate  (cytosol)
   Genes: 565659.3.891_8.peg
   MetaNetX MNXR103157

10. Phosphoribosylaminoimidazole carboxylase (AIRC4), EC 4.1.1.21
   5-amino-1-(5-phospho-D-ribosyl)imidazole + ATP + Bicarbonate -> 5-amino-1-(5-phospho-D-ribosyl)imidazole-4-carboxylate + ADP + H+ + phosphate  (cytosol)
   Genes: 565659.3.898_9.peg or 565659.3.899_22.peg
   MetaNetX MNXR79878

11. phosphoribosylaminoimidazolesuccinocarboxamide synthase (PRASCSi), EC 6.3.2.6
   5-amino-1-(5-phospho-D-ribosyl)imidazole-4-carboxylate + L-aspartate + ATP -> (S)-2-[5-Amino-1-(5-phospho-D-ribosyl)imidazole-4-carboxamido]succinate + ADP + H+ + phosphate  (cytosol)
   Genes: 565659.3.896_10.peg
   MetaNetX MNXR103158

Genes: EFSG_RS11685, WP_002306865.1, 565659.3.889_12.peg, 565659.3.898_9.peg, 565659.3.899_22.peg, 565659.3.890_3.peg, 565659.3.892.peg, 565659.3.888.peg, 565659.3.891_8.peg, 565659.3.896_10.peg, 565659.3.893_5.peg, 565659.3.894_6.peg, 565659.3.895_7.peg